One subsystem of Oscillatoria-nigro-viridis (paromita98/RECONSTRUCTION-OF-GENOME-SCALE-METABOLIC-MODEL), a genome-scale metabolic model of an organism or community that the file does not name: 13 reactions.

reaction | equation | compartment | EC | gene rule | PMID
S-adenosyl-L-methionine:3-hexaprenyl-4,5-dihydroxylate O-methyltransferase | S-Adenosyl-L-methionine + 3-Hexaprenyl-4,5-dihydroxybenzoate ⇌ H+ + S-Adenosyl-homocysteine + 3-Hexaprenyl-4-hydroxy-5-methoxybenzoate | cytosol | 2.1.1.114 | - | -
S-adenosyl-L-methionine:2-nonaprenyl-3-methyl-5-hydroxy-6-methoxy-1,4-benzoquinone 3-O-methyltransferase | S-Adenosyl-L-methionine + 3-Demethylubiquinone-9 ⇌ S-Adenosyl-homocysteine + Ubiquinone-9 | cytosol | 2.1.1.64 | - | -
5-demethylubiquinone-8 methyltransferase | S-Adenosyl-L-methionine + 2-Octaprenyl-3-methyl-5-hydroxy-6-methoxy-1,4-benzoquinol ⇌ H+ + S-Adenosyl-homocysteine + Ubiquinol-8 | cytosol | 2.1.1.64 | - | -
3-demethylubiquinone-9 3-o-methyltransferase | S-Adenosyl-L-methionine + 2-Octaprenyl-3-methyl-5-hydroxy-6-methoxy-1,4-benzoquinone ⇌ H+ + S-Adenosyl-homocysteine + Ubiquinone-8 | cytosol | 2.1.1.64 | - | -
S-adenosyl-L-methionine:2-hexaprenyl-3-methyl-5-hydroxy-6-methoxy-1,4-benzoquinone 3-O-methyltransferase | S-Adenosyl-L-methionine + 2-Hexaprenyl-3-methyl-5-hydroxy-6-methoxy-1,4-benzoquinone ⇌ S-Adenosyl-homocysteine + Ubiquinone-6 | cytosol | 2.1.1.114 | - | -
S-adenosyl-L-methionine:3-Polyprenyl-4,5-dihydroxylate5-O-methyltransferase | S-Adenosyl-L-methionine + 3-Polyprenyl-4,5-dihydroxybenzoate ⇌ H+ + S-Adenosyl-homocysteine + 3-Polyprenyl-4-hydroxy-5-methoxybenzoate | cytosol | 2.1.1.114 | - | -
R08781 | S-Adenosyl-L-methionine + 2-Polyprenyl-3-methyl-5-hydroxy-6-methoxy-1,4-benzoquinone ⇌ H+ + S-Adenosyl-homocysteine + Q | cytosol | 2.1.1.64 | - | -
rxn03391 | S-Adenosyl-L-methionine + 2-Hexaprenyl-6-methoxy-1,4-benzoquinone → H+ + S-Adenosyl-homocysteine + 2-Hexaprenyl-3-methyl-6-methoxy-1,4-benzoquinone | cytosol | 2.1.1.201 | - | -
rxn03397_c0 | S-Adenosyl-L-methionine + 2-Octaprenyl-6-methoxy-1,4-benzoquinone → H+ + S-Adenosyl-homocysteine + 2-Octaprenyl-3-methyl-6-methoxy-1,4-benzoquinone | cytosol | 2.1.1.201 | - | -
rxn03894 | 4-Hydroxybenzoate + all-trans-Hexaprenyl diphosphate → PPi + H+ + 3-Hexaprenyl-4-hydroxybenzoate | cytosol | 2.5.1.39 | - | -
solanesyl-diphosphate:4-hydroxybenzoate nonaprenyltransferase | 4-Hydroxybenzoate + Solanesyl diphosphate → PPi + H+ + Nonaprenyl-4-hydroxybenzoate | cytosol | 2.5.1.39 | - | -
2-Octaprenyl-6-methoxy-benzoquinol methylase | S-Adenosyl-L-methionine + 2-Octaprenyl-6-methoxy-1,4-benzoquinol → H+ + S-Adenosyl-homocysteine + 2-Octaprenyl3-methyl-6-methoxy- 1,4-benzoquinol | cytosol | 2.1.1.201 | - | -
R08774 | S-Adenosyl-L-methionine + 2-Polyprenyl-6-methoxy-1,4-benzoquinone → H+ + S-Adenosyl-homocysteine + 2-Polyprenyl-3-methyl-6-methoxy-1,4-benzoquinone | cytosol | 2.1.1.201 | - | -

Subsystem: ubiquinol-9 biosynthesis (eukaryotic)